Oxidative phosphorylation in Pseudomonas aeruginosa UCBPP-PA14
Subsystem of created_PA14_for_model_polisher (Linelili/Creation_Pipeline), a genome-scale metabolic model of Pseudomonas aeruginosa UCBPP-PA14. It holds 19 reactions and 42 genes.

1. succinate dehydrogenase (SUCD4)
   FADH2 + Ubiquinone-8 -> FAD + Ubiquinol-8  (cytosol)
   Genes: PA14_44030 and PA14_44020 and PA14_44060 and PA14_44050
   Note: *JAB 06/27/14 - correct cofactors according to Fuhrer and Sauer; *PY 06/11/14 Changed rightarrow to rightarrow *JAB 04/16/14 - fixed ub8 ref; ASB 03/24/14 - tentative subsystem assignment; JAB 01/31/14 - switched reaction directionality according to MetaCyc, kind of a weird way to incorporate ubiquinone into succinate dehydrogenase

2. NADH dehydrogenase (ubiquinone-8 & 5 protons) (rxn13726), EC 1.6.5.3
   NADH [cytosol] + 5 H+ [cytosol] + Ubiquinone-8 [cytosol] -> NAD [cytosol] + 4 H+ [extracellular space] + Ubiquinol-8 [cytosol]
   Genes: PA14_30020 and PA14_30010 and PA14_29990 and PA14_29980 and PA14_29970 and PA14_29940 and PA14_29930 and PA14_29920 and PA14_29900 and PA14_29890 and PA14_29880 and PA14_29860 and PA14_29850
   Note: *JAB 04/16/14 - fixed ub8 ref; JAB 01/31/14 - switched reaction directionality to match MetaCyc

3. NADH dehydrogenase (ubiquinone-9 & 5 protons) (rJB00264)
   NADH [cytosol] + 5 H+ [cytosol] + Ubiquinone-9 [cytosol] -> cJB00125 [cytosol] + NAD [cytosol] + 4 H+ [extracellular space]
   Genes: PA14_30020 and PA14_30010 and PA14_29990 and PA14_29980 and PA14_29970 and PA14_29940 and PA14_29930 and PA14_29920 and PA14_29900 and PA14_29890 and PA14_29880 and PA14_29860 and PA14_29850
   Note: *PY 06/11/14 Changed leqrightarrow to rightarrow *JAB 04/16/14 - ub8gequb9 fix; JAB 01/31/14 - switched reaction directionality to match MetaCyc

4. cytochrome oxidase bo3 (ubiquinol-9: 2.5 protons) (rJB00267)
   cJB00125 [cytosol] + 0.5 O2 [cytosol] + 2.5 H+ [cytosol] -> H2O [cytosol] + 2.5 H+ [extracellular space] + Ubiquinone-9 [cytosol]
   Genes: PA14_47210 and PA14_47190 and PA14_47180 and PA14_47160 and PA14_47150
   Note: *PY 06/11/14 Changed rightarrow to rightarrow *JAB 04/16/14 - ub8gequb9 fix;

5. cytochrome-c reductase (ubiquinone) (rJB00271), EC 1.10.2.2
   cJB00125 [cytosol] + 2 H+ [cytosol] + 2 Cytochrome c3+ [cytosol] <-> 4 H+ [extracellular space] + 2 Cytochrome c2+ [cytosol] + Ubiquinone-9 [cytosol]
   Genes: PA14_57570 and PA14_57560 and PA14_57540
   Note: *JAB 04/16/14 - ub8gequb9 fix;

6. cytochrome-c reductase (ubiquinone) (rxn13689), EC 1.10.2.2
   2 H+ [cytosol] + 2 Cytochrome c3+ [cytosol] + Ubiquinol-8 [cytosol] <-> 4 H+ [extracellular space] + 2 Cytochrome c2+ [cytosol] + Ubiquinone-8 [cytosol]
   Genes: PA14_57570 and PA14_57560 and PA14_57540
   Note: *JAB 04/16/14 - fixed ub8 ref;

7. cytochrome-c peroxidase (CCP), EC 1.11.1.5
   H2O2 + 2 H+ + 2 Cytochrome c2+ <-> 2 H2O + 2 Cytochrome c3+  (cytosol)
   Genes: PA14_60700
   KEGG R00017

8. NADH dehydrogenase (ubiquinone-8  3.5 protons) (NADH6), EC 1.6.5.3
   NADH [cytosol] + 45 H+ [cytosol] + Ubiquinone-8 [cytosol] -> NAD [cytosol] + 35 H+ [extracellular space] + Ubiquinol-8 [cytosol]
   Genes: PA14_29850 and PA14_29860 and PA14_29880 and PA14_29890 and PA14_29900 and PA14_29920 and PA14_29930 and PA14_29940 and PA14_29970 and PA14_29980 and PA14_29990 and PA14_30010 and PA14_30020
   Note: *JAB 06/27/14 - not sure why this reaction was included (rxn13726 performs same function), and decimals for 4.5 geq 3.5 nadh geq nad seem to have disappeared, so closing; Changed to irrev Closed in the default model.

9. NADH dehydrogenase (ubiquinone-8 ) (NADH5), EC 1.6.5.3, 1.6.5.8, 1.6.5.9
   NADH + H+ + Ubiquinone-8 -> NAD + Ubiquinol-8  (cytosol)
   Genes: PA14_58870 or PA14_65760
   Note: *PY 06/11/14 Changed rightarrow to rightarrow *JAB 04/16/14 - fixed ub8 ref; JAB 01/31/14 - switched reaction directionality to match MetaCyc

10. NADH dehydrogenase (ubiquinone-9 ) (rJB00263), EC 1.6.5.3, 1.6.5.8, 1.6.5.9
   NADH + H+ + Ubiquinone-9 -> cJB00125 + NAD  (cytosol)
   Genes: PA14_58870 or PA14_65760
   Note: *PY 06/11/14 Changed rightarrow to rightarrow *JAB 04/16/14 - ub8gequb9 fix; JAB 01/31/14 - switched reaction directionality to match MetaCyc

11. quinone oxidoreductase (rxn13898)
   NADPH + Q <-> NADP + semiquinone-8  (cytosol)
   Genes: PA14_00250

12. ferredoxin-NADP reductase (rxn13705), EC 1.18.1.2
   NADP + H+ + ferrodoxin (reduced form 4:2) <-> NADPH + ferrodoxin (oxidized form 4:2)  (cytosol)
   Genes: PA14_20140

13. NADPH quinone oxidoreductase (NADPHQR2)
   NADPH + H+ + Ubiquinone-8 -> NADP + Ubiquinol-8  (cytosol)
   Genes: PA14_65760
   Note: *PY 06/11/14 Changed rightarrow to rightarrow *JAB 04/16/14 - fixed ub8 ref; ASB 03/25/14 - tentative subsystem assignment; JAB 01/31/14 - switched reaction directionality to match MetaCyc

14. NADPH quinone oxidoreductase (rJB00265)
   NADPH + H+ + Ubiquinone-9 -> cJB00125 + NADP  (cytosol)
   Genes: PA14_65760
   Note: *PY 06/11/14 Changed rightarrow to rightarrow *JAB 04/16/14 - ub8gequb9 fix; ASB 03/25/14 - tentative subsystem assignment; JAB 01/31/14 - switched reaction directionality to match MetaCyc

15. cytochrome oxidase bo3 (ubiquinol-8: 2.5 protons) (CYTBO3)
   0.5 O2 [cytosol] + 2.5 H+ [cytosol] + Ubiquinol-8 [cytosol] -> H2O [cytosol] + 2.5 H+ [extracellular space] + Ubiquinone-8 [cytosol]
   Genes: PA14_47210 and PA14_47190 and PA14_47180 and PA14_47160 and PA14_47150
   Note: *PY 06/11/14 Changed rightarrow to rightarrow *JAB 04/16/14 - fixed ub8 ref;

16. glycerol-3-phosphate dehydrogenase (ubiquinone-8) (G3PD5), EC 1.1.5.3
   Glycerol-3-phosphate + Ubiquinone-8 -> Glycerone-phosphate + Ubiquinol-8  (cytosol)
   Genes: PA14_24950 or PA14_17930
   Note: *PY 06/11/14 Changed rightarrow to rightarrow *JAB 04/16/14 - fixed ub8 ref, changed reaction direction based on MetaCyc

17. glycerol-3-phosphate dehydrogenase (ubiquinone-9) (rJB00260), EC 1.1.5.3
   Glycerol-3-phosphate + Ubiquinone-9 -> cJB00125 + Glycerone-phosphate  (cytosol)
   Genes: PA14_24950 or PA14_17930
   Note: *PY 06/11/14 Changed rightarrow to rightarrow *JAB 04/16/14 - ub8gequb9 fix, changed reaction direction based on MetaCyc

18. ATP synthase (four protons for one ATP) (ATPS4r), EC 3.6.3.14
   ADP [cytosol] + Phosphate [cytosol] + 4 H+ [extracellular space] <-> H2O [cytosol] + ATP [cytosol] + 3 H+ [cytosol]
   Genes: PA14_73260 and PA14_73310 and PA14_73230 and PA14_73240 and PA14_73300 and PA14_73290 and PA14_73250 and PA14_73280 and PA14_73320
   Note: *JAB 02/19/14 - removed PA1104 or PA1697 isozymes from ATP synthase operon

19. inorganic diphosphatase (PPA), EC 3.6.1.1
   H2O + PPi -> 2 Phosphate + H+  (cytosol)
   Genes: PA14_11690
   KEGG R00004
   Note: *PY 06/11/14 Changed number of H+ in products from 2 to 1 to fix mass imbalance.

Genes: PA14_44030, PA14_44020, PA14_44060, PA14_44050, PA14_30020, PA14_30010, PA14_29990, PA14_29980, PA14_29970, PA14_29940, PA14_29930, PA14_29920, PA14_29900, PA14_29890, PA14_29880, PA14_29860, PA14_29850, PA14_58870, PA14_65760, PA14_00250, PA14_20140, PA14_47210, PA14_47190, PA14_47180, PA14_47160, PA14_47150, PA14_24950, PA14_17930, PA14_57570, PA14_57560, PA14_57540, PA14_73260, PA14_73310, PA14_73230, PA14_73240, PA14_73300, PA14_73290, PA14_73250, PA14_73280, PA14_73320, PA14_11690, PA14_60700